One subsystem of Path2Models BMID000000141247, a genome-scale metabolic model of Cupriavidus necator (strain ATCC 17699 / H16 / DSM 428 / Stanier 337): 1 reaction.
The model assigns no subsystems; reactions are grouped by the KEGG pathway of their KEGG reaction, so a group may be only a fragment of its pathway. Arrows are two-way because the pipeline did not curate directions.

- H(+) + (2E,6E)-farnesal + NADPH ⇌ (2E,6E)-farnesol + NADP(+) in the intracellular. 2-trans,6-trans-farnesol:NADP+ 1-oxidoreductase (EC 1.1.1.216), no gene assigned. KEGG R03264.

Subsystem: Insect hormone biosynthesis